EMBL GEMs Agrobacterium rhizogenes OK036: PHAs Metabolism
Organism: Agrobacterium rhizogenes OK036
14 reactions and 2 genes.
The model file names no subsystems; reactions are grouped by the subsystem or pathway that their identifiers have in BiGG, VMH, KEGG or MetaCyc, so a group may be only a fragment of its pathway.

1. DPHAPC100
   Coenzyme A + C10:0-Medium-chain length Polyhydroxyalkanoate. -> (R)-Hydroxydecanoyl-CoA + Medium-chain length Polyhydroxyalkanoate growing.  (cytosol)
   Genes: WP_034477941.1

2. PHAPC100
   (R)-Hydroxydecanoyl-CoA + Medium-chain length Polyhydroxyalkanoate growing. -> Coenzyme A + C10:0-Medium-chain length Polyhydroxyalkanoate.  (cytosol)
   Genes: WP_034480554.1

3. PHAPC120
   (R)-3-Hydroxydodecanoyl-CoA + Medium-chain length Polyhydroxyalkanoate growing. -> Coenzyme A + C12:0-Medium-chain length Polyhydroxyalkanoate.  (cytosol)
   Genes: WP_034480554.1

4. DPHAPC120
   Coenzyme A + C12:0-Medium-chain length Polyhydroxyalkanoate. -> (R)-3-Hydroxydodecanoyl-CoA + Medium-chain length Polyhydroxyalkanoate growing.  (cytosol)
   Genes: WP_034477941.1

5. PHAPC121
   (R)-Hydroxydodecanoyl-5-en-CoA + Medium-chain length Polyhydroxyalkanoate growing. -> Coenzyme A + C12:1-Medium-chain length Polyhydroxyalkanoate.  (cytosol)
   Genes: WP_034480554.1

6. DPHAPC121
   Coenzyme A + C12:1-Medium-chain length Polyhydroxyalkanoate. -> (R)-Hydroxydodecanoyl-5-en-CoA + Medium-chain length Polyhydroxyalkanoate growing.  (cytosol)
   Genes: WP_034477941.1

7. PHAPC140
   (R)-3-hydroxytetradecanoyl-coa + Medium-chain length Polyhydroxyalkanoate growing. -> Coenzyme A + C14:0-Medium-chain length Polyhydroxyalkanoate.  (cytosol)
   Genes: WP_034480554.1

8. DPHAPC140
   Coenzyme A + C14:0-Medium-chain length Polyhydroxyalkanoate. -> (R)-3-hydroxytetradecanoyl-coa + Medium-chain length Polyhydroxyalkanoate growing.  (cytosol)
   Genes: WP_034477941.1

9. PHAPC141
   (R)-3-hydroxy-cis-myristol-7-eoyl-CoA + Medium-chain length Polyhydroxyalkanoate growing. -> Coenzyme A + C14:1-Medium-chain length Polyhydroxyalkanoate.  (cytosol)
   Genes: WP_034480554.1

10. DPHAPC141
   Coenzyme A + C14:1-Medium-chain length Polyhydroxyalkanoate. -> (R)-3-hydroxy-cis-myristol-7-eoyl-CoA + Medium-chain length Polyhydroxyalkanoate growing.  (cytosol)
   Genes: WP_034477941.1

11. PHAPC60
   (R)-Hydroxyhexanoyl-CoA + Medium-chain length Polyhydroxyalkanoate growing. -> Coenzyme A + C6:0-Medium-chain length Polyhydroxyalkanoate  (cytosol)
   Genes: WP_034480554.1

12. DPHAPC60
   Coenzyme A + C6:0-Medium-chain length Polyhydroxyalkanoate -> (R)-Hydroxyhexanoyl-CoA + Medium-chain length Polyhydroxyalkanoate growing.  (cytosol)
   Genes: WP_034477941.1

13. PHAPC80
   (R)-Hydroxyoctanoyl-CoA + Medium-chain length Polyhydroxyalkanoate growing. -> Coenzyme A + C8:0-Medium-chain length Polyhydroxyalkanoate.  (cytosol)
   Genes: WP_034480554.1

14. DPHAPC80
   Coenzyme A + C8:0-Medium-chain length Polyhydroxyalkanoate. -> (R)-Hydroxyoctanoyl-CoA + Medium-chain length Polyhydroxyalkanoate growing.  (cytosol)
   Genes: WP_034477941.1

Genes: WP_034477941.1, WP_034480554.1